Porphyrin and chlorophyll metabolism in an organism or community that the file does not name
Subsystem of bg11-EX_photon_e:5.41-1_b_sunrise_30Context_Model (extrevaro/e-merlin), a genome-scale metabolic model of an organism or community that the file does not name. It holds 20 reactions and 19 genes.
The model file names no subsystems; reactions are grouped by the subsystem or pathway that their identifiers have in BiGG, VMH, KEGG or MetaCyc, so a group may be only a fragment of its pathway.

1. Cob(I)yrinic acid a,c-diamide adenosyltransferase (CYRDAAT), EC 2.5.1.17
   ATP C10H12N5O13P3 + H+ + Cob(I)yrinate a,c diamide -> Adenosyl cobyrinate diamide + Inorganic triphosphate  (cytosol)
   Genes: SGL_RS08905

2. Precorrin-6A reductase (PC6AR), EC 1.3.1.54
   H+ + NADPH + Precorrin 6A -> NADP+ + Precorrin 6B  (cytosol)
   Genes: SGL_RS02595

3. Precorrin-6Y C5,15-methyltransferase (decarboxylating) (PC6YM), EC 2.1.1.132
   2 S-Adenosyl-L-methionine + Precorrin 6B -> 2 H+ + CO2 + 2 S-Adenosyl-L-homocysteine + Precorrin 8  (cytosol)
   Genes: SGL_RS07105 or SGL_RS15745

4. Mg-protoporphyrin IX magnesium-lyase (MPML), EC 6.6.1.1
   H2O + ATP C10H12N5O13P3 + Magnesium + Protoporphyrin <-> ADP C10H12N5O10P2 + 3 H+ + Phosphate + Magnesium protoporphyrin  (cytosol)
   Genes: SGL_RS02940 and SGL_RS04275 and SGL_RS04915

5. S-adenosyl-L-methionine magnesium-protoporphyrin-IX O-methyltransferase (MPOMT), EC 2.1.1.11
   S-Adenosyl-L-methionine + Magnesium protoporphyrin -> S-Adenosyl-L-homocysteine + Magnesium protoporphyrin monomethyl ester  (cytosol)
   Genes: SGL_RS16610

6. magnesium-protoporphyrin-IX 13-monomethyl ester,NADPH oxygen oxidoreductase (hydroxylating) (MPOMC1), EC 1.14.13.81
   H+ + NADPH + O2 + Magnesium protoporphyrin monomethyl ester -> H2O + NADP+ + 13(1)-Hydroxy-magnesium-protoporphyrin IX 13-monomethyl ester  (cytosol)
   Genes: SGL_RS01895 or SGL_RS10390

7. Magnesium-protoporphyrin-IX 13-monomethyl ester,NADPH oxygen oxidoreductase (hydroxylating) (MPOMMM), EC 1.14.13.81
   H+ + NADPH + O2 + 13(1)-Hydroxy-magnesium-protoporphyrin IX 13-monomethyl ester -> 2 H2O + NADP+ + 13(1)-Oxo-magnesium-protoporphyrin IX 13-monomethyl ester  (cytosol)
   Genes: SGL_RS01895 or SGL_RS10390

8. Magnesium-protoporphyrin-IX 13-monomethyl ester NADPH oxygen oxidoreductase (hydroxylating) (MPOMOR), EC 1.14.13.81
   H+ + NADPH + O2 + 13(1)-Oxo-magnesium-protoporphyrin IX 13-monomethyl ester -> 2 H2O + NADP+ + Divinylprotochlorophyllide  (cytosol)
   Genes: SGL_RS01895 or SGL_RS10390

9. Divinyl protochlorophyllide a 8-vinyl-reductase (DVOCHR), EC 1.3.1.75
   H+ + NADPH + Divinylprotochlorophyllide -> NADP+ + Protochlorophyllide  (cytosol)
   Genes: SGL_RS12255

10. Protochlorophyllide oxidoreductase (POR_1), EC 1.3.1.33
   H+ + NADPH + Protochlorophyllide -> NADP+ + Chlorophyllide a  (cytosol)
   Genes: SGL_RS15440

11. Chlorophyll a synthase (CHPHYS), EC 2.5.1.62
   H+ + Chlorophyllide a + Phytyl diphosphate -> Diphosphate + Chlorophyll a  (cytosol)
   Genes: SGL_RS13885

12. magnesium-protoporphyrin-IX 13-monomethyl ester,NADPH (MPOMOR2)
   NADP+ + 13(1)-Oxo-magnesium-protoporphyrin IX 13-monomethyl ester -> H+ + NADPH + Divinylprotochlorophyllide  (cytosol)
   Genes: SGL_RS14820

13. Magnesium-protoporphyrin-IX 13-monomethyl ester,NADPH (MPOMMM2)
   NADP+ + 13(1)-Hydroxy-magnesium-protoporphyrin IX 13-monomethyl ester -> H+ + NADPH + 13(1)-Oxo-magnesium-protoporphyrin IX 13-monomethyl ester  (cytosol)
   Genes: SGL_RS14820

14. magnesium-protoporphyrin-IX 13-monomethyl ester,NADPH h2o oxidoreductase (hydroxylating) (MPOMC2)
   H2O + NADP+ + Magnesium protoporphyrin monomethyl ester -> H+ + NADPH + 13(1)-Hydroxy-magnesium-protoporphyrin IX 13-monomethyl ester  (cytosol)
   Genes: SGL_RS14820

15. Precorrin-2 C20-methyltransferase (PC20M), EC 2.1.1.130
   S-Adenosyl-L-methionine + Dihydrosirohydrochlorin -> H+ + S-Adenosyl-L-homocysteine + Precorrin 3 A  (cytosol)
   Genes: SGL_RS07635

16. Precorrin 3A + Oxygen <=> Precorrin 3B (R05217)
   H+ + 0.5 O2 + Precorrin 3 A -> Precorrin 3B  (cytosol)

17. Precorrin-3B C17-methyltransferase (PC17M), EC 2.1.1.131
   S-Adenosyl-L-methionine + Precorrin 3B -> 3 H+ + S-Adenosyl-L-homocysteine + Precorrin 4  (cytosol)
   Genes: SGL_RS03425

18. Precorrin-4 C11-methyltransferase (PC11M), EC 2.1.1.133
   S-Adenosyl-L-methionine + Precorrin 4 -> H+ + S-Adenosyl-L-homocysteine + Precorrin 5  (cytosol)
   Genes: SGL_RS02505

19. Hydrogenobyrinate  <=> Hydrogenobyrinate a,c diamide (R05224_1)
   H2O + 2 ATP C10H12N5O13P3 + Reduced ferredoxin + 2 L-Glutamine + Hydrogenobyrinate -> 2 ADP C10H12N5O10P2 + H+ + Diphosphate + 2 L-Glutamate + Oxidized ferredoxin + Hydrogenobyrinate a,c diamide  (cytosol)
   Genes: SGL_RS04180

20. Uroporphyrinogen decarboxylase (uroporphyrinogen I) (UPPDC2), EC 4.1.1.37
   4 H+ + Uroporphyrinogen I -> 4 CO2 + Coproporphyrinogen I  (cytosol)
   Genes: SGL_RS16675

Genes: SGL_RS13885, SGL_RS12255, SGL_RS08905, SGL_RS15440, SGL_RS02595, SGL_RS01895, SGL_RS10390, SGL_RS02940, SGL_RS04275, SGL_RS04915, SGL_RS14820, SGL_RS16610, SGL_RS02505, SGL_RS03425, SGL_RS07635, SGL_RS07105, SGL_RS15745, SGL_RS04180, SGL_RS16675